Transport reactions in Homo sapiens (part 20 of 22)
Subsystem of blankName (saracardoso/Metabolic_Models), a genome-scale metabolic model of Homo sapiens. It holds 4034 reactions and 586 genes.

- deoxyadenosine [cytosol] -> deoxyadenosine [extracellular]. MAR06367, encoded by SLC29A1 or SLC29A2. PMID 12838422, 12006583, 14747464, 16595656, 17187757, 17279066, 7479738. MetaNetX MNXR97081. Closed in the default model.
- deoxyadenosine [extracellular] + 2 Na+ [extracellular] -> deoxyadenosine [cytosol] + 2 Na+ [cytosol]. MAR06363, encoded by SLC28A3. PMID 12856181. Closed in the default model.
- deoxycytidine [extracellular] + Na+ [extracellular] -> deoxycytidine [cytosol] + Na+ [cytosol]. MAR05040, encoded by SLC28A1. PMID 12856181, 10772724. MetaNetX MNXR105434. Closed in the default model.
- deoxycytidine [cytosol] <-> deoxycytidine [extracellular]. MAR06368, encoded by SLC29A1 or SLC29A2. PMID 12838422, 12006583, 14747464, 16595656, 17187757, 17279066, 7479738. MetaNetX MNXR97208.
- deoxycytidine [extracellular] + 2 Na+ [extracellular] -> deoxycytidine [cytosol] + 2 Na+ [cytosol]. MAR06364, encoded by SLC28A3. PMID 12856181. Closed in the default model.
- deoxycytidine [cytosol] <-> deoxycytidine [mitochondria]. MAR08475, encoded by SLC29A1 or SLC29A2. PMID 12838422, 12006583, 14747464, 16595656, 17187757, 17279066, 7479738.
- deoxycytidine [cytosol] <-> deoxycytidine [nucleus]. MAR08476, encoded by SLC29A1 or SLC29A2. PMID 12838422, 12006583, 14747464, 16595656, 17187757, 17279066, 7479738.
- deoxyguanosine [extracellular] + Na+ [extracellular] -> deoxyguanosine [cytosol] + Na+ [cytosol]. MAR05041, encoded by SLC28A2. PMID 12856181, 10772724. MetaNetX MNXR105435. Closed in the default model.
- deoxyguanosine [cytosol] -> deoxyguanosine [extracellular]. MAR06366, encoded by SLC29A1 or SLC29A2. PMID 12838422, 12006583, 14747464, 16595656, 17187757, 17279066, 7479738. MetaNetX MNXR97324. Closed in the default model.
- deoxyguanosine [extracellular] + 2 Na+ [extracellular] -> deoxyguanosine [cytosol] + 2 Na+ [cytosol]. MAR06359, encoded by SLC28A3. PMID 12856181. Closed in the default model.
- deoxyguanosine [cytosol] -> deoxyguanosine [mitochondria]. MAR04997, encoded by SLC29A1 or SLC29A2. PMID 12006583, 16595656, 17187757, 3566277. MetaNetX MNXR97324.
- ATP [cytosol] + H2O [cytosol] + S-glutathionyl-2-4-dinitrobenzene [cytosol] -> ADP [cytosol] + H+ [cytosol] + Pi [cytosol] + S-glutathionyl-2-4-dinitrobenzene [extracellular]. MAR05444, encoded by ABCC5. MetaNetX MNXR105502. Closed in the default model.
- ATP [cytosol] + H2O [cytosol] + S-glutathionyl-ethacrynic acid [cytosol] -> ADP [cytosol] + H+ [cytosol] + Pi [cytosol] + S-glutathionyl-ethacrynic acid [extracellular]. MAR05445, encoded by ABCC5. MetaNetX MNXR105503. Closed in the default model.
- Fe2+ [extracellular] + H+ [extracellular] -> Fe2+ [cytosol] + H+ [cytosol]. MAR05987, encoded by SLC11A1 or SLC11A2 or SLC40A1. PMID 14530970. Rhea 29581, 29579; MetaNetX MNXR99505.
- Fe2+ [cytosol] -> Fe2+ [extracellular]. MAR09197, encoded by SLC40A1. Rhea 28487, 28486.
- Fe2+ [cytosol] -> Fe2+ [mitochondria]. MAR05420, encoded by SLC25A37 or SLC25A28. MetaNetX MNXR99501. Closed in the default model.
- Fe2+ [cytosol] + H+ [inner mitochondria] -> Fe2+ [mitochondria] + H+ [mitochondria]. Transport of Iron (Fe2+), Mitochondrial, no gene assigned. PMID 10383398, 12755454. MetaNetX MNXR99501. Closed in the default model.
- H+ [extracellular] + zinc [extracellular] -> H+ [cytosol] + zinc [cytosol]. MAR05989, encoded by SLC7A6 or SLC39A14 or SLC11A2 or SLC39A8 or SLC39A5 or SLC39A6 or SLC39A3 or SLC39A1 or SLC39A4 or SLC39A2 or SLC39A10. PMID 14530970. MetaNetX MNXR105981.
- zinc [cytosol] -> zinc [extracellular]. MAR06370, encoded by SLC30A1. PMID 12748859. MetaNetX MNXR105280.
- H+ [extracellular] + thiamin [extracellular] -> H+ [cytosol] + thiamin [cytosol]. MAR06059, encoded by SLC19A2 or SLC19A3. PMID 14770311. MetaNetX MNXR104829. Closed in the default model.
- ATP [cytosol] + H2O [cytosol] + thiamin [cytosol] -> ADP [cytosol] + H+ [cytosol] + Pi [cytosol] + thiamin [extracellular]. Transport of Thiamine, no gene assigned. PMID 10964259, 8254515. MetaNetX MNXR104816. Closed in the default model.
- thiamin [extracellular] -> thiamin [cytosol]. Thiamine Transprot (Passive - Red Blood Cell), no gene assigned. PMID 21749716. MetaNetX MNXR104831. Closed in the default model.
- H+ [cytosol] + thiamin [extracellular] <-> H+ [extracellular] + thiamin [cytosol]. Thiamine Transport in via Proton Antiport, encoded by SLC19A2 or SLC19A3. MetaNetX MNXR104829.
- HCO3- [cytosol] + prostaglandin D2 [extracellular] + S-glutathionyl-2-4-dinitrobenzene [cytosol] -> HCO3- [extracellular] + prostaglandin D2 [cytosol] + S-glutathionyl-2-4-dinitrobenzene [extracellular]. MAR06185, encoded by SLCO1B1. PMID 14579113, 11076396. MetaNetX MNXR106176. Closed in the default model.
- HCO3- [cytosol] + prostaglandin D2 [extracellular] + S-glutathionyl-ethacrynic acid [cytosol] -> HCO3- [extracellular] + prostaglandin D2 [cytosol] + S-glutathionyl-ethacrynic acid [extracellular]. MAR06186, encoded by SLCO1B1. PMID 14579113, 11076396. MetaNetX MNXR106177. Closed in the default model.
- HCO3- [cytosol] + prostaglandin F2alpha [extracellular] + S-glutathionyl-2-4-dinitrobenzene [cytosol] -> HCO3- [extracellular] + prostaglandin F2alpha [cytosol] + S-glutathionyl-2-4-dinitrobenzene [extracellular]. MAR06200, encoded by SLCO1B1. PMID 14579113, 11076396. MetaNetX MNXR106191. Closed in the default model.
- HCO3- [cytosol] + prostaglandin F2alpha [extracellular] + S-glutathionyl-ethacrynic acid [cytosol] -> HCO3- [extracellular] + prostaglandin F2alpha [cytosol] + S-glutathionyl-ethacrynic acid [extracellular]. MAR06201, encoded by SLCO1B1. PMID 14579113, 11076396. MetaNetX MNXR106192. Closed in the default model.
- deoxyinosine [extracellular] + Na+ [extracellular] -> deoxyinosine [cytosol] + Na+ [cytosol]. MAR06354, encoded by SLC28A2 or SLC28A3. PMID 12856181, 10772724. MetaNetX MNXR106296. Closed in the default model.
- deoxyinosine [cytosol] -> deoxyinosine [extracellular]. MAR06369, encoded by SLC29A1 or SLC29A2. PMID 12838422, 12006583, 14747464, 16595656, 17187757, 17279066, 7479738. MetaNetX MNXR97466. Closed in the default model.
- deoxyinosine [extracellular] + 2 Na+ [extracellular] -> deoxyinosine [cytosol] + 2 Na+ [cytosol]. MAR06365, encoded by SLC28A3. PMID 12856181.
- nitrite [cytosol] <-> nitrite [extracellular]. MAR06991, no gene assigned. Rhea 28986, 28983.
- H+ [extracellular] + nitrite [extracellular] -> H+ [cytosol] + nitrite [cytosol]. Nitrite Dioxide Transport, Assumed Diffusion, no gene assigned. Rhea 28982, 28979; MetaNetX MNXR101984. Closed in the default model.
- ATP [cytosol] + 2 Ca2+ [cytosol] + H2O [cytosol] -> ADP [cytosol] + 2 Ca2+ [extracellular] + H+ [cytosol] + Pi [cytosol]. MAR07629 (EC 3.6.3.8), encoded by ATP2C1 or ATP2B4 or ATP2C2 or ATP2B3 or ATP2B1 or ATP2A3 or ATP2B2 or ATP2A2 or ATP2A1. MetaNetX MNXR96438. Closed in the default model.
- Ca2+ [extracellular] + 4 Na+ [cytosol] + NH4+ [extracellular] -> Ca2+ [cytosol] + 4 Na+ [extracellular] + NH4+ [cytosol]. Na+/Ca2+-NH4+ Antiport, encoded by SLC24A1 or SLC24A2. PMID 10484410, 10662833, 11294880, 12379639, 14770312, 9478004. MetaNetX MNXR101921. Closed in the default model.
- Ca2+ [cytosol] + 3 Na+ [extracellular] -> Ca2+ [extracellular] + 3 Na+ [cytosol]. MAR07630, encoded by SLC8A3 or SLC8A2 or SLC8A1. MetaNetX MNXR96461. Closed in the default model.
- Ca2+ [cytosol] + H+ [extracellular] + homocarnosine [cytosol] <-> Ca2+ [extracellular] + H+ [cytosol] + homocarnosine [extracellular]. Transport of Homocarnosine, no gene assigned. PMID 24514908.
- Ca2+ [extracellular] -> Ca2+ [cytosol]. Calcium (Ca+2) Transport via Diffusion (Extracellular to Cytosol), no gene assigned. PMID 21749716. MetaNetX MNXR96436. Closed in the default model.
- Ca2+ [cytosol] + K+ [cytosol] + 4 Na+ [extracellular] -> Ca2+ [extracellular] + K+ [extracellular] + 4 Na+ [cytosol]. MAR07631, encoded by SLC24A1 or SLC24A4 or SLC24A2 or SLC24A3 or SLC24A5. MetaNetX MNXR101920. Closed in the default model.
- Ca2+ [cytosol] + 4 Na+ [extracellular] + NH3 [cytosol] -> Ca2+ [extracellular] + 4 Na+ [cytosol] + NH3 [extracellular]. MAR07632, encoded by SLC24A1 or SLC24A2. MetaNetX MNXR101921. Closed in the default model.
- ATP [cytosol] + Ca2+ [cytosol] + H2O [cytosol] -> ADP [cytosol] + Ca2+ [extracellular] + H+ [extracellular] + Pi [cytosol]. Ca ATPase (EC 3.6.3.6), encoded by ATP2B4 or ATP2B3 or ATP2B1 or ATP2B2. PMID 7876199, 8396145. MetaNetX MNXR96438.
- D-aspartate [extracellular] + H+ [extracellular] + K+ [cytosol] + 3 Na+ [extracellular] -> D-aspartate [cytosol] + H+ [cytosol] + K+ [extracellular] + 3 Na+ [cytosol]. MAR07639, encoded by SLC1A3 or SLC1A6 or SLC1A1 or SLC1A2 or SLC1A7. MetaNetX MNXR96082. Closed in the default model.
- D-aspartate [cytosol] <-> D-aspartate [peroxisome]. MAR07640, no gene assigned. MetaNetX MNXR96081.
- D-aspartate [cytosol] <-> D-aspartate [extracellular]. D-Aspartate Transport, Extracellular, no gene assigned. MetaNetX MNXR96081.
- ATP [cytosol] + estradiol-17beta 3-glucuronide [cytosol] + H2O [cytosol] -> ADP [cytosol] + estradiol-17beta 3-glucuronide [extracellular] + H+ [cytosol] + Pi [cytosol]. MAR07650, encoded by ABCC4. MetaNetX MNXR97953.
- estradiol-17beta 3-glucuronide [extracellular] + HCO3- [cytosol] -> estradiol-17beta 3-glucuronide [cytosol] + HCO3- [extracellular]. MAR07651, encoded by SLCO1A2 or SLCO4A1 or SLCO1B3 or SLCO1B1 or SLCO1C1. MetaNetX MNXR97952. Closed in the default model.
- estradiol-17beta 3-glucuronide [cytosol] <-> estradiol-17beta 3-glucuronide [endoplasmic reticulum]. MAR07649, encoded by SLCO1A2 or SLCO4A1 or SLCO1B3 or SLCO1B1 or SLCO1C1. MetaNetX MNXR97954.
- ATP [cytosol] + estradiol-17beta 3-glucuronide [extracellular] + H2O [cytosol] -> ADP [cytosol] + estradiol-17beta 3-glucuronide [cytosol] + H+ [cytosol] + Pi [cytosol]. 17Beta-Estradiol 3-Glucosiduronic Acid Transport by ABCa8, encoded by ABCA8. Closed in the default model.
- biotin [extracellular] + H+ [extracellular] -> biotin [cytosol] + H+ [cytosol]. MAR07666, encoded by SLC16A1. MetaNetX MNXR96334.
- biotin [cytosol] -> biotin [nucleus]. MAR07665, no gene assigned. Rhea 28461, 28458; MetaNetX MNXR96333. Closed in the default model.
- biotin [cytosol] -> biotin [extracellular]. Release of Biotin Across the Basolatral Membrane, no gene assigned. PMID 1953660, 21749321. Rhea 28459, 28458; MetaNetX MNXR96333.
- ATP [cytosol] + biotin [extracellular] + H2O [cytosol] + 2 Na+ [extracellular] -> ADP [cytosol] + biotin [cytosol] + H+ [cytosol] + 2 Na+ [cytosol] + Pi [cytosol]. MAR07667, encoded by SLC5A6. MetaNetX MNXR96336. Closed in the default model.
- biotin [extracellular] + 2 Na+ [extracellular] -> biotin [cytosol] + 2 Na+ [cytosol]. MAR09609, encoded by SLC5A6. Closed in the default model.
- ATP [cytosol] + biotin [extracellular] + H2O [cytosol] + Na+ [extracellular] -> ADP [cytosol] + biotin [cytosol] + H+ [cytosol] + Na+ [cytosol] + Pi [cytosol]. Biotin Transport via Sodium Symport, encoded by SLC5A6. PMID 10329687, 10334869, 12646417, 15561972, 9516450. MetaNetX MNXR96336. Closed in the default model.
- biotin [extracellular] + H+ [cytosol] -> biotin [cytosol] + H+ [extracellular]. Biotin Uptake (Antiport), encoded by SLC19A3. PMID 14770311, 15623830. MetaNetX MNXR96337. Closed in the default model.
- vitamin D3 [cytosol] -> vitamin D3 [extracellular]. MAR08015, no gene assigned. MetaNetX MNXR105203.
- 2 HCO3- [cytosol] + Na+ [cytosol] -> 2 HCO3- [extracellular] + Na+ [extracellular]. MAR08076, encoded by SLC4A7 or SLC4A4 or SLC4A9 or SLC4A5. MetaNetX MNXR94798. Closed in the default model.
- 3 HCO3- [cytosol] + Na+ [cytosol] -> 3 HCO3- [extracellular] + Na+ [extracellular]. MAR08077, encoded by SLC4A7 or SLC4A4 or SLC4A9 or SLC4A5. MetaNetX MNXR94894. Closed in the default model.
- acetone [extracellular] + H+ [extracellular] -> acetone [cytosol] + H+ [cytosol]. MAR08364, encoded by SLC16A7 or SLC16A3 or SLC16A1. MetaNetX MNXR95230.
- acetone [cytosol] + H+ [inner mitochondria] -> acetone [mitochondria] + H+ [mitochondria]. MAR08365, encoded by SLC16A1. MetaNetX MNXR95230.
- acetone [mitochondria] -> acetone [extracellular]. Free Diffusion, no gene assigned. PMID 4358819.
- bilirubin [extracellular] + HCO3- [cytosol] -> bilirubin [cytosol] + HCO3- [extracellular]. MAR08635, encoded by SLCO1B1. MetaNetX MNXR96261. Closed in the default model.
- 2 ATP [cytosol] + 2 H2O [cytosol] + 3 L-metanephrine [cytosol] -> 2 ADP [cytosol] + 2 H+ [cytosol] + 3 L-metanephrine [extracellular] + 2 Pi [cytosol]. MAR08922, no gene assigned. MetaNetX MNXR101465.
- L-metanephrine [extracellular] -> L-metanephrine [cytosol]. Transport of Metanephrine, no gene assigned. PMID 24870542. Closed in the default model.
- ATP [cytosol] + H2O [cytosol] + L-metanephrine [cytosol] -> ADP [cytosol] + H+ [cytosol] + L-metanephrine [extracellular] + Pi [cytosol]. Metanephrine Secretion via Secretory Vesicle (ATP Driven) (EC 1.1.1.37), no gene assigned. MetaNetX MNXR101465. Closed in the default model.
- ATP [cytosol] + H2O [cytosol] + phylloquinone [extracellular] -> ADP [cytosol] + H+ [cytosol] + phylloquinone [cytosol] + Pi [cytosol]. MAR08923, no gene assigned. MetaNetX MNXR102652. Closed in the default model.
- phylloquinone [cytosol] -> phylloquinone [extracellular]. Transport of Vitamin K into Lymph, no gene assigned. PMID 18841274. MetaNetX MNXR105205. Closed in the default model.
- D-proline [extracellular] + H+ [extracellular] -> D-proline [cytosol] + H+ [cytosol]. MAR08929, encoded by SLC36A1. MetaNetX MNXR103188. Closed in the default model.
- D-proline [cytosol] -> D-proline [extracellular]. D-Proline Transport, Extracellular, no gene assigned. MetaNetX MNXR103209. Closed in the default model.
- HCO3- [cytosol] + prostaglandin D2 [extracellular] -> HCO3- [extracellular] + prostaglandin D2 [cytosol]. MAR08932, encoded by SLCO2A1. MetaNetX MNXR103198.
- etiocholanolone [cytosol] <-> etiocholanolone [extracellular]. MAR09178, no gene assigned.
- D-ornithine [cytosol] -> D-ornithine [extracellular]. MAR09180, no gene assigned. Closed in the default model.
- D-ornithine [cytosol] + H+ [extracellular] <-> D-ornithine [extracellular] + H+ [cytosol]. Transport of Ornithine, Extracellular Space, no gene assigned. PMID 12807890.
- creatinine [cytosol] <-> creatinine [extracellular]. MAR09195, encoded by SLC22A2.
- creatinine [extracellular] + H+ [extracellular] -> creatinine [cytosol] + H+ [cytosol]. MAR09619, encoded by SLC47A1 or SLC47A2. Closed in the default model.
- coproporphyrin I [cytosol] <-> coproporphyrin I [extracellular]. MAR09649, no gene assigned.
- coproporphyrin I [extracellular] + HCO3- [cytosol] -> coproporphyrin I [cytosol] + HCO3- [extracellular]. Transport by OATP1B Carriers into Extracellular Space, encoded by SLCO1B3 or SLCO1B1. PMID 26383540. Closed in the default model.
- ATP [cytosol] + coproporphyrin I [cytosol] + H2O [cytosol] -> ADP [cytosol] + coproporphyrin I [extracellular] + H+ [cytosol] + Pi [cytosol]. Transport by Atb Binding Cassette Transporter ABCc2 into Extracellular Space (EC 3.6.3.44), encoded by ABCC2. PMID 19656454. Closed in the default model.
- coproporphyrin III [cytosol] <-> coproporphyrin III [extracellular]. MAR09650, no gene assigned.
- coproporphyrin III [extracellular] + HCO3- [cytosol] -> coproporphyrin III [cytosol] + HCO3- [extracellular]. Transport by OATP1B Carriers into Extracellular Space (EC 3.6.3.44), encoded by SLCO1B3 or SLCO1B1 or SLCO2B1. PMID 26383540. Closed in the default model.
- ATP [cytosol] + coproporphyrin III [cytosol] + H2O [cytosol] -> ADP [cytosol] + coproporphyrin III [extracellular] + H+ [cytosol] + Pi [cytosol]. Transport by Atb Binding Cassette Transporter ABCc2 into Extracellular Space, encoded by ABCC2 or ABCB6. PMID 19656454, 25573285. Closed in the default model.
- vitamin D3 [cytosol] + H+ [inner mitochondria] -> H+ [mitochondria] + vitamin D3 [mitochondria]. MAR02116, encoded by FOSL1.
- vitamin D3 [mitochondria] -> vitamin D3 [cytosol]. Vitamin D3 Transport from Mitochondria, no gene assigned. MetaNetX MNXR105203.
- vitamin D3 [cytosol] -> vitamin D3 [mitochondria]. Vitamin D3 Transport in Mitochondria, no gene assigned. MetaNetX MNXR105203. Closed in the default model.
- calcitriol [cytosol] -> calcitriol [mitochondria]. MAR02127, no gene assigned. Closed in the default model.
- calcitriol + H+ + NADPH + O2 -> calcitetrol + H2O + NADP+ in the mitochondria. MAR02141 (EC 1.14.13.126), encoded by CYP24A1. KEGG R09515. Closed in the default model.
- 5-aminolevulinate [cytosol] <-> 5-aminolevulinate [mitochondria]. MAR04743, no gene assigned. Rhea 64819, 64816; MetaNetX MNXR95062.
- ATP [mitochondria] + dADP [cytosol] -> ATP [cytosol] + dADP [mitochondria]. MAR06332, encoded by SLC25A19. PMID 14598172. MetaNetX MNXR97631.
- dADP [mitochondria] + dCDP [cytosol] <-> dADP [cytosol] + dCDP [mitochondria]. MAR07804, encoded by SLC25A19. MetaNetX MNXR97628.
- ADP [mitochondria] + dADP [cytosol] -> ADP [cytosol] + dADP [mitochondria]. MAR06335, encoded by SLC25A19. PMID 14598172. MetaNetX MNXR97630.
- dADP [mitochondria] + dGDP [cytosol] <-> dADP [cytosol] + dGDP [mitochondria]. MAR07806, encoded by SLC25A19. MetaNetX MNXR97629.
- dADP [cytosol] + dUDP [mitochondria] <-> dADP [mitochondria] + dUDP [cytosol]. MAR07812, encoded by SLC25A19. MetaNetX MNXR97634.
- dADP [cytosol] + dTDP [mitochondria] <-> dADP [mitochondria] + dTDP [cytosol]. MAR07820, encoded by SLC25A19. MetaNetX MNXR97642.
- dADP [mitochondria] + dUTP [cytosol] -> dADP [cytosol] + dUTP [mitochondria]. MAR07831, encoded by SLC25A19. MetaNetX MNXR97653.
- dADP [mitochondria] + dTTP [cytosol] -> dADP [cytosol] + dTTP [mitochondria]. MAR07838, encoded by SLC25A19. MetaNetX MNXR97662.
- dADP [mitochondria] + dCTP [cytosol] -> dADP [cytosol] + dCTP [mitochondria]. MAR07844, encoded by SLC25A19. MetaNetX MNXR97667.
- dADP [mitochondria] + dGTP [cytosol] -> dADP [cytosol] + dGTP [mitochondria]. MAR07847, encoded by SLC25A19. MetaNetX MNXR97672.
- dADP [mitochondria] + dATP [cytosol] -> dADP [cytosol] + dATP [mitochondria]. MAR07854, encoded by SLC25A19. MetaNetX MNXR97175.
- dTDP [cytosol] + dUDP [mitochondria] <-> dTDP [mitochondria] + dUDP [cytosol]. MAR07808, encoded by SLC25A19. MetaNetX MNXR97632.
- dGDP [cytosol] + dTDP [mitochondria] <-> dGDP [mitochondria] + dTDP [cytosol]. MAR07818, encoded by SLC25A19. MetaNetX MNXR97641.
- dGDP [cytosol] + dUDP [mitochondria] <-> dGDP [mitochondria] + dUDP [cytosol]. MAR07810, encoded by SLC25A19. MetaNetX MNXR97633.
- dCDP [mitochondria] + dGDP [cytosol] <-> dCDP [cytosol] + dGDP [mitochondria]. MAR07824, encoded by SLC25A19. MetaNetX MNXR97644.
- dCDP [cytosol] + dUDP [mitochondria] <-> dCDP [mitochondria] + dUDP [cytosol]. MAR07814, encoded by SLC25A19. MetaNetX MNXR97635.
- dCDP [cytosol] + dTDP [mitochondria] <-> dCDP [mitochondria] + dTDP [cytosol]. MAR07822, encoded by SLC25A19. MetaNetX MNXR97643.
- dATP [cytosol] + dCDP [mitochondria] -> dATP [mitochondria] + dCDP [cytosol]. MAR07830, encoded by SLC25A19. MetaNetX MNXR97652.
- ADP [mitochondria] + dCDP [cytosol] -> ADP [cytosol] + dCDP [mitochondria]. MAR07825, encoded by SLC25A19. MetaNetX MNXR97646.
- dCDP [mitochondria] + dUTP [cytosol] -> dCDP [cytosol] + dUTP [mitochondria]. MAR07832, encoded by SLC25A19. MetaNetX MNXR97654.
- ATP [mitochondria] + dCDP [cytosol] -> ATP [cytosol] + dCDP [mitochondria]. MAR07826, encoded by SLC25A19. MetaNetX MNXR97647.
- dCDP [mitochondria] + dTTP [cytosol] -> dCDP [cytosol] + dTTP [mitochondria]. MAR07840, encoded by SLC25A19. MetaNetX MNXR97664.
- dCDP [mitochondria] + dCTP [cytosol] -> dCDP [cytosol] + dCTP [mitochondria]. MAR07841, encoded by SLC25A19. MetaNetX MNXR97204.
- dCDP [mitochondria] + dGTP [cytosol] -> dCDP [cytosol] + dGTP [mitochondria]. MAR07852, encoded by SLC25A19. MetaNetX MNXR97676.
- ATP [mitochondria] + dTDP [cytosol] -> ATP [cytosol] + dTDP [mitochondria]. MAR07815, encoded by SLC25A19. MetaNetX MNXR97639.
- dTDP [mitochondria] + dUTP [cytosol] -> dTDP [cytosol] + dUTP [mitochondria]. MAR07827, encoded by SLC25A19. MetaNetX MNXR97649.
- ADP [mitochondria] + dTDP [cytosol] -> ADP [cytosol] + dTDP [mitochondria]. MAR07816, encoded by SLC25A19. MetaNetX MNXR97640.
- dTDP [mitochondria] + dTTP [cytosol] -> dTDP [cytosol] + dTTP [mitochondria]. MAR07836, encoded by SLC25A19. MetaNetX MNXR97660.
- dTDP [cytosol] -> dTDP [nucleus]. MAR07856, no gene assigned. MetaNetX MNXR97803. Closed in the default model.
- dATP [cytosol] + dTDP [mitochondria] -> dATP [mitochondria] + dTDP [cytosol]. MAR07848, encoded by SLC25A19. MetaNetX MNXR97673.
- dGTP [cytosol] + dTDP [mitochondria] -> dGTP [mitochondria] + dTDP [cytosol]. MAR07850, encoded by SLC25A19. MetaNetX MNXR97675.
- ATP [mitochondria] + dUDP [cytosol] -> ATP [cytosol] + dUDP [mitochondria]. MAR06334, encoded by SLC25A19. PMID 14598172. MetaNetX MNXR97637.
- dUDP [mitochondria] + dUTP [cytosol] -> dUDP [cytosol] + dUTP [mitochondria]. MAR07828, encoded by SLC25A19. MetaNetX MNXR97650.
- ADP [mitochondria] + dUDP [cytosol] -> ADP [cytosol] + dUDP [mitochondria]. MAR06337, encoded by SLC25A19. PMID 14598172. MetaNetX MNXR97636.
- dTTP [cytosol] + dUDP [mitochondria] -> dTTP [mitochondria] + dUDP [cytosol]. MAR07835, encoded by SLC25A19. MetaNetX MNXR97659.
- dUDP [cytosol] -> dUDP [nucleus]. MAR07858, no gene assigned. MetaNetX MNXR97812. Closed in the default model.
- dATP [cytosol] + dUDP [mitochondria] -> dATP [mitochondria] + dUDP [cytosol]. MAR07839, encoded by SLC25A19. MetaNetX MNXR97663.
- dCTP [cytosol] + dUDP [mitochondria] -> dCTP [mitochondria] + dUDP [cytosol]. MAR07842, encoded by SLC25A19. MetaNetX MNXR97665.
- dGTP [cytosol] + dUDP [mitochondria] -> dGTP [mitochondria] + dUDP [cytosol]. MAR07849, encoded by SLC25A19. MetaNetX MNXR97674.
- dGDP [mitochondria] + dUTP [cytosol] -> dGDP [cytosol] + dUTP [mitochondria]. MAR07829, encoded by SLC25A19. MetaNetX MNXR97651.
- ATP [mitochondria] + dGDP [cytosol] -> ATP [cytosol] + dGDP [mitochondria]. MAR06333, encoded by SLC25A19. PMID 14598172. MetaNetX MNXR97648.
- dGDP [mitochondria] + dTTP [cytosol] -> dGDP [cytosol] + dTTP [mitochondria]. MAR07837, encoded by SLC25A19. MetaNetX MNXR97661.
- ADP [mitochondria] + dGDP [cytosol] -> ADP [cytosol] + dGDP [mitochondria]. MAR06336, encoded by SLC25A19. PMID 14598172. MetaNetX MNXR106294.
- dCTP [cytosol] + dGDP [mitochondria] -> dCTP [mitochondria] + dGDP [cytosol]. MAR07843, encoded by SLC25A19. MetaNetX MNXR97666.
- dGDP [mitochondria] + dGTP [cytosol] -> dGDP [cytosol] + dGTP [mitochondria]. MAR07851, encoded by SLC25A19. MetaNetX MNXR97327.
- dATP [cytosol] + dGDP [mitochondria] -> dATP [mitochondria] + dGDP [cytosol]. MAR07853, encoded by SLC25A19. MetaNetX MNXR97677.
- D-ornithine [cytosol] <-> D-ornithine [peroxisome]. MAR09179, no gene assigned.
- D-ornithine [peroxisome] + H+ [cytosol] -> D-ornithine [cytosol] + H+ [peroxisome]. Transport of Ornithine, Peroxisomal, no gene assigned. PMID 12807890. Closed in the default model.
- N-acetylneuraminate [cytosol] <-> N-acetylneuraminate [nucleus]. MAR05424, no gene assigned. Rhea 28994, 28991; MetaNetX MNXR95292.
- PI pool [cytosol] <-> PI pool [nucleus]. MAR08828, no gene assigned. MetaNetX MNXR102336.
- GMP [cytosol] -> GMP [nucleus]. MAR08894, no gene assigned. MetaNetX MNXR100386. Closed in the default model.
- H+ [cytosol] + N-acetylneuraminate [cytosol] <-> H+ [lysosome] + N-acetylneuraminate [lysosome]. MAR07196, encoded by SLC17A5. Rhea 28990, 28987; MetaNetX MNXR95291.
- GMP [cytosol] -> GMP [lysosome]. MAR07727, no gene assigned. Closed in the default model.
- GMP [cytosol] <-> GMP [Golgi apparatus]. MAR07331, no gene assigned. MetaNetX MNXR100386.
- GDP-L-fucose [cytosol] + GMP [Golgi apparatus] <-> GDP-L-fucose [Golgi apparatus] + GMP [cytosol]. MAR07733, encoded by SLC35C1. MetaNetX MNXR100089.
- 7alpha-hydroxycholest-4-en-3-one [cytosol] -> 7alpha-hydroxycholest-4-en-3-one [endoplasmic reticulum]. MAR01672, no gene assigned. PMID 12543708. MetaNetX MNXR105234. Closed in the default model.
- 7alpha-hydroxycholest-4-en-3-one [endoplasmic reticulum] + ATP [endoplasmic reticulum] + H2O [endoplasmic reticulum] -> 7alpha-hydroxycholest-4-en-3-one [cytosol] + ADP [endoplasmic reticulum] + H+ [endoplasmic reticulum] + Pi [endoplasmic reticulum]. Active Transport, no gene assigned. PMID 12543708. MetaNetX MNXR105427. Closed in the default model.
- 7alpha-hydroxycholest-4-en-3-one [cytosol] + ATP [cytosol] + H2O [cytosol] -> ADP [cytosol] + H+ [cytosol] + Pi [cytosol] + 7alpha-hydroxycholest-4-en-3-one [extracellular]. Transport of 7Alpha-Hydroxycholest-4-En-3-One, Active Transport, encoded by ABCB11 or ABCC3 or ABCC11. PMID 19498215. Closed in the default model.
- 7alpha-hydroxycholest-4-en-3-one [cytosol] + Na+ [cytosol] -> Na+ [extracellular] + 7alpha-hydroxycholest-4-en-3-one [extracellular]. Transport of 7Alpha-Hydroxycholest-4-En-3-One, Sodium Symport, encoded by SLC10A1. PMID 19498215. Closed in the default model.
- apoB100 [cytosol] -> apoB100 [endoplasmic reticulum]. MAR05203, no gene assigned. PMID 12006608. Closed in the default model.
- apoE [cytosol] -> apoE [endoplasmic reticulum]. MAR05211, no gene assigned. PMID 12006608. Closed in the default model.
- etiocholanolone [cytosol] <-> etiocholanolone [endoplasmic reticulum]. MAR09177, no gene assigned.
- ATP [cytosol] + etiocholanolone [endoplasmic reticulum] + H2O [cytosol] -> ADP [cytosol] + etiocholanolone [cytosol] + H+ [cytosol] + Pi [cytosol]. Transport of 3Alpha-Hydroxy-5Beta-Androstan-17-One, Endoplasmatic Reticulum, no gene assigned. PMID 15290871. Closed in the default model.
- ATP [cytosol] + etiocholanolone [cytosol] + H2O [cytosol] -> ADP [cytosol] + etiocholanolone [extracellular] + H+ [cytosol] + Pi [cytosol]. Transport of 3Alpha-Hydroxy-5Beta-Androstan-17-One, Extracellular, encoded by ABCB1. PMID 15290871.
- Pristanoyl Coenzyme A [peroxisome] <-> Pristanoyl Coenzyme A [cytosol]. Transport of Pristanoyl Coenzyme A, Peroxisomal, no gene assigned. MetaNetX MNXR103184.
- ATP [cytosol] + H2O [cytosol] + Pristanoyl Coenzyme A [cytosol] -> ADP [cytosol] + H+ [cytosol] + Pi [cytosol] + Pristanoyl Coenzyme A [peroxisome]. Transport of Pristanoylcoa from Cytosol to Peroxisomes., encoded by ABCD3. PMID 11356164. MetaNetX MNXR103183.
- ATP [cytosol] + H2O [cytosol] + PS-LD pool [extracellular] -> ADP [cytosol] + H+ [cytosol] + Pi [cytosol] + PS-LD pool [cytosol]. Phosphatidylserine Flippase, encoded by ATP8A1 or ATP10A. PMID 10198212, 10856717, 11353404. MetaNetX MNXR103247. Closed in the default model.
- ATP [cytosol] + H2O [cytosol] + PS-LD pool [cytosol] -> ADP [cytosol] + H+ [cytosol] + Pi [cytosol] + PS-LD pool [mitochondria]. Phosphatidylserine Flippase, encoded by ATP8A1 or ATP10A. PMID 10198212, 10856717, 11353404. MetaNetX MNXR103249.
- PS-LD pool [extracellular] <-> PS-LD pool [cytosol]. Transport of Phosphatidylserine (EC 2.7.8.8), no gene assigned. MetaNetX MNXR103316.
- ATP [cytosol] + H2O [cytosol] + PS-LD pool [cytosol] -> ADP [cytosol] + H+ [cytosol] + Pi [cytosol] + PS-LD pool [extracellular]. Phosphatidylserine Transport by ABCa1, encoded by ABCA1. Closed in the default model.
- cholesterol-ester pool [extracellular] <-> cholesterol-ester pool [cytosol]. Cholesterol Ester Transporter, no gene assigned. PMID 12840657. MetaNetX MNXR105236.
- cholesterol-ester pool [cytosol] -> cholesterol-ester pool [extracellular]. Transport of Cholesterol Ester, no gene assigned. Closed in the default model.
- HCO3- [cytosol] -> HCO3- [mitochondria]. Free Diffusion, no gene assigned. PMID 911815. Rhea 28698, 28695; MetaNetX MNXR100484. Closed in the default model.
- cobamide-coenzyme [cytosol] -> cobamide-coenzyme [extracellular]. Release of B12 by SIMPle Diffusion, no gene assigned. MetaNetX MNXR96480. Closed in the default model.
- cobamide-coenzyme [extracellular] -> cobamide-coenzyme [cytosol]. Transport of Adenosylcobalamin into the Intestine, encoded by CUBN and CBLIF and AMN. PMID 19832808. Closed in the default model.
- H+ [extracellular] + Glycylproline [extracellular] -> H+ [cytosol] + Glycylproline [cytosol]. Transport of Glycylproline by the Apical Pept1 Amino Acid Transporters, encoded by SLC15A1. PMID 7858848, 14965252, 14977407, 10330047. MetaNetX MNXR100359. Closed in the default model.
- Glycylproline [cytosol] -> Glycylproline [extracellular]. Transport of Glycylproline, no gene assigned. PMID 24870542. Closed in the default model.
- H2O + Glycylproline -> glycine + proline in the cytosol. Hydrolysis of Prolylglycine, encoded by PEPD. PMID 14580160, 2317925, 18340504. MetaNetX MNXR100360. Closed in the default model.
- H+ [extracellular] + Leucylleucine [extracellular] -> H+ [cytosol] + Leucylleucine [cytosol]. Transport of Leucylleucine by the Apical Pept1 Amino Acid Transporters, encoded by SLC15A1. PMID 7858848, 14965252, 14977407, 10330047. MetaNetX MNXR101051. Closed in the default model.
- Leucylleucine [cytosol] <-> Leucylleucine [extracellular]. Transport of Leucylleucine, Reversible, no gene assigned. PMID 24870542.
- H+ [extracellular] + L-Prolinylglycine [extracellular] -> H+ [cytosol] + L-Prolinylglycine [cytosol]. Transport of Prolylglycine by the Apical Pept1 Amino Acid Transporters, encoded by SLC15A1. PMID 7858848, 14965252, 14977407, 10330047. MetaNetX MNXR103189. Closed in the default model.
- H2O + L-Prolinylglycine -> glycine + proline in the cytosol. Hydrolysis of Glycylproline, encoded by PEPD. PMID 15552267. MetaNetX MNXR95829. Closed in the default model.
- L-Prolinylglycine [cytosol] -> L-Prolinylglycine [extracellular]. Transport of Prolylglycine, no gene assigned. PMID 24870542. Closed in the default model.
- ATP [cytosol] + H2O [cytosol] + retinal [extracellular] -> ADP [cytosol] + H+ [cytosol] + Pi [cytosol] + retinal [cytosol]. Vitamin Transport by ABCa4, encoded by ABCA4. Closed in the default model.
- retinal [cytosol] <-> retinal [extracellular]. Transport of Retinal, no gene assigned. PMID 24870542.
- Na+ [cytosol] + O-propanoylcarnitine [cytosol] -> Na+ [extracellular] + O-propanoylcarnitine [extracellular]. Transport of O-Propanoylcarnitine, encoded by SLC22A5.
- O-propanoylcarnitine [extracellular] -> O-propanoylcarnitine [cytosol]. Transport of O-Propanoylcarnitine, no gene assigned. Closed in the default model.
- O-propanoylcarnitine [cytosol] -> O-propanoylcarnitine [extracellular]. Transport of O-Propanoylcarnitine, Sodium Symport, no gene assigned. Closed in the default model.
- (6Z,9Z)-octadecadienoylcarnitine [cytosol] + Na+ [cytosol] -> Na+ [extracellular] + (6Z,9Z)-octadecadienoylcarnitine [extracellular]. Transport of 6Z,9Z-Octadecadienoylcarnitine, encoded by SLC22A5. Closed in the default model.
- (6Z,9Z)-octadecadienoylcarnitine [extracellular] -> (6Z,9Z)-octadecadienoylcarnitine [cytosol]. Transport of 6Z,9Z-Octadecadienoylcarnitine, no gene assigned. Closed in the default model.
- Na+ [cytosol] + octadecenoylcarnitine(5) [cytosol] -> Na+ [extracellular] + octadecenoylcarnitine(5) [extracellular]. Transport of L-Oleoylcarnitine, encoded by SLC22A5. Closed in the default model.
- octadecenoylcarnitine(5) [extracellular] <-> octadecenoylcarnitine(5) [cytosol]. Transport of L-Oleoylcarnitine, no gene assigned.
- Na+ [cytosol] + stearoylcarnitine [cytosol] -> Na+ [extracellular] + stearoylcarnitine [extracellular]. Transport of O-Octadecanoyl-R-Carnitine, encoded by SLC22A5. Closed in the default model.
- stearoylcarnitine [extracellular] <-> stearoylcarnitine [cytosol]. Transport of O-Octadecanoyl-R-Carnitine, no gene assigned.
- Na+ [cytosol] + palmitoleoyl-carnitine [cytosol] -> Na+ [extracellular] + palmitoleoyl-carnitine [extracellular]. Transport of Palmitoleoyl-Carnitine, encoded by SLC22A5. Closed in the default model.
- palmitoleoyl-carnitine [extracellular] <-> palmitoleoyl-carnitine [cytosol]. Transport of Palmitoleoyl-Carnitine, no gene assigned.
- (9E)-octadecenoylcarnitine [cytosol] + Na+ [cytosol] -> Na+ [extracellular] + (9E)-octadecenoylcarnitine [extracellular]. Transport of Elaidic Carnitine, Sodium Symport (EC 3.1.1.4), no gene assigned. Closed in the default model.
- (9E)-octadecenoylcarnitine [cytosol] <-> (9E)-octadecenoylcarnitine [extracellular]. Transport of Elaidic Carnitine by Diffusion, no gene assigned.
- (9E)-octadecenoylcarnitine [extracellular] -> (9E)-octadecenoylcarnitine [cytosol]. Transport of Elaidic Carnitine, no gene assigned. Closed in the default model.
- Na+ [cytosol] + tetradecenoylcarnitine(5) [cytosol] -> Na+ [extracellular] + tetradecenoylcarnitine(5) [extracellular]. Transport of Tetradecanoyl Carnitine, Sodium Symport (EC 3.1.1.4), no gene assigned. Closed in the default model.
- tetradecenoylcarnitine(5) [extracellular] <-> tetradecenoylcarnitine(5) [cytosol]. Transport of Tetradecanoyl Carnitine, no gene assigned.
- 12(S)-HPETE [cytosol] + ATP [cytosol] + H2O [cytosol] -> 12(S)-HPETE [extracellular] + ADP [cytosol] + H+ [cytosol] + Pi [cytosol]. Transport of 12-Hydroperoxyeicosa-5, 8, 10, 14-Tetraenoate, by FATP (EC 3.1.1.4), no gene assigned. PMID 9831619, 5555776, 23104810. Closed in the default model.
- 12(S)-HPETE [extracellular] -> 12(S)-HPETE [cytosol]. Transport of 12-Hydroperoxyeicosa-5, 8, 10, 14-Tetraenoate, by Diffusion, no gene assigned. PMID 17494091, 17164132, 8593700.
- 15(S)-HPETE [cytosol] + ATP [cytosol] + H2O [cytosol] -> ADP [cytosol] + H+ [cytosol] + Pi [cytosol] + 15(S)-HPETE [extracellular]. Transport of 15(S)-HPETE, Active Transport (EC 3.1.1.4), no gene assigned. PMID 23104810. Closed in the default model.
- 15(S)-HPETE [extracellular] -> 15(S)-HPETE [cytosol]. Transport of 15(S)-HPETE, Diffusion, no gene assigned. PMID 17494091, 17164132, 8593700.
- 5-aminolevulinate [cytosol] + 2 H+ [cytosol] <-> 2 H+ [extracellular] + 5-aminolevulinate [extracellular]. Transport of 5-Amino-4-Oxopentanoate, Proton Symport (EC 3.1.1.4), no gene assigned. PMID 11752223.
- H+ [extracellular] + 5-aminolevulinate [extracellular] -> 5-aminolevulinate [cytosol] + H+ [cytosol]. 5-Aminolevulinate Transport in via Proton Symport, no gene assigned. PMID 21749716. MetaNetX MNXR95061. Closed in the default model.
- 11,12-EET [cytosol] + ATP [cytosol] + H2O [cytosol] -> ADP [cytosol] + H+ [cytosol] + Pi [cytosol] + 11,12-EET [extracellular]. Transport of 11, 12-EET, FATP, no gene assigned. PMID 23104810. Closed in the default model.
- 11,12-EET [extracellular] -> 11,12-EET [cytosol]. Transport of 11, 12-EET, Diffusion, no gene assigned. PMID 17494091, 17164132, 8593700.
- 14,15-EET [cytosol] + ATP [cytosol] + H2O [cytosol] -> ADP [cytosol] + H+ [cytosol] + Pi [cytosol] + 14,15-EET [extracellular]. Transport of 14, 15-EET, Active Transport, no gene assigned. PMID 9831619, 5555776, 23104810. Closed in the default model.
- 14,15-EET [extracellular] -> 14,15-EET [cytosol]. Transport of 14, 15-EET, Diffusion, no gene assigned. PMID 17494091, 17164132, 8593700.
- 12(S)-HHT [cytosol] + ATP [cytosol] + H2O [cytosol] -> ADP [cytosol] + H+ [cytosol] + Pi [cytosol] + 12(S)-HHT [extracellular]. Transport of 12S-HHT, FATP, no gene assigned. PMID 24653705, 9831619, 5555776, 23104810.
- 12(S)-HHT [extracellular] -> 12(S)-HHT [cytosol]. Transport of 12S-HHT by Diffusion, no gene assigned. PMID 17494091, 17164132, 8593700. Closed in the default model.
- 15(S)-HETrE [cytosol] + ATP [cytosol] + H2O [cytosol] -> ADP [cytosol] + H+ [cytosol] + Pi [cytosol] + 15(S)-HETrE [extracellular]. Transport of 15-Hydroxy- (8Z, 11Z, 13E)-Eicosatrienoate, Active Transport, no gene assigned. PMID 24653705, 9831619, 5555776, 23104810.
- ATP [cytosol] + H2O [cytosol] + 15(S)-HETrE [extracellular] -> 15(S)-HETrE [cytosol] + ADP [cytosol] + H+ [cytosol] + Pi [cytosol]. Transport of 15-Hydroxy- (8Z, 11Z, 13E)-Eicosatrienoate, Active, encoded by SLC27A5 or SLC27A6 or SLC27A1 or SLC27A2 or SLC27A3 or SLC27A4. PMID 16868315, 17901542, 16357361, 17495600. Closed in the default model.
- 15(S)-HEPE [cytosol] + ATP [cytosol] + H2O [cytosol] -> ADP [cytosol] + H+ [cytosol] + Pi [cytosol] + 15(S)-HEPE [extracellular]. Transport of 15(S)-HEPE, Active Transport, no gene assigned. PMID 24653705, 9831619, 5555776, 23104810. Closed in the default model.
- 15(S)-HEPE [extracellular] -> 15(S)-HEPE [cytosol]. Transport of 15(S)-HEPE, Diffusion, no gene assigned. PMID 17494091, 17164132, 8593700.
- 14,15-DiHETE [cytosol] + ATP [cytosol] + H2O [cytosol] -> ADP [cytosol] + H+ [cytosol] + Pi [cytosol] + 14,15-DiHETE [extracellular]. Transport of 14, 15-DIHETE, Active Transport, no gene assigned. PMID 24653705, 9831619, 5555776, 23104810.
- 14,15-DiHETE [extracellular] -> 14,15-DiHETE [cytosol]. Transport of 14, 15-DIHETE, Diffusion, no gene assigned. PMID 17494091, 17164132, 8593700. Closed in the default model.
- chloride [extracellular] + malonate [cytosol] -> chloride [cytosol] + malonate [extracellular]. Malonate Transport, Antiport with Chloride, no gene assigned. PMID 3627105. Closed in the default model.